luteolinidin 5-O-glucoside biosynthesis in an organism or community that the file does not name
Subsystem of C_acetobutylicum (DriesClose/Validation-PaRMMoSaHN), a genome-scale metabolic model of an organism or community that the file does not name. It holds 3 reactions and 1 gene.

- NADP + (2S)-Flavan-4-ol <=> H+ + NADPH + (2S)-Flavanone in the cytosol. (2S)-Flavan-4-ol:NADP+ 4-oxidoreductase (EC 1.1.1.234), encoded by BCPNCO_18240.
- NADP + Luteoforol <=> H+ + NADPH + Eriodictyol in the cytosol. (2S)-flavan-4-ol:NADP+ 4-oxidoreductase (EC 1.1.1.234), encoded by BCPNCO_18240.
- H+ + NADPH + Naringenin <=> NADP + Apiforol in the cytosol. (2S)-flavan-4-ol:NADP+ 4-oxidoreductase (EC 1.1.1.234), encoded by BCPNCO_18240.